Reactions with no subsystem in Arabidopsis thaliana (part 14 of 17)
Subsystem of Diel_Model_AraGEM (LucianaMartins26/DielModels), a genome-scale metabolic model of Arabidopsis thaliana. It holds 2917 reactions and 1378 genes.

- H2O_c Night + NAD+ Night + (S)-Methylmalonate semialdehyde Night → Methylmalonate Night + NADH Night in the cytosol Night. aldehyde dehydrogenase, mitochondrial (ALDH3), no gene assigned.
- Butyryl-[acp] Night + NAD+ Night ⇌ But-2-enoyl-[acyl-carrier protein] Night + NADH Night in the cytosol Night. enoyl-[acyl-carrier protein] reductase [NADH], chloroplast, putative / NADH-dependent enoyl-ACP reductase, putative, no gene assigned.
- (3R)-3-Hydroxybutanoyl-[acyl-carrier protein] Night ⇌ But-2-enoyl-[acyl-carrier protein] Night + H2O_c Night in the cytosol Night. crotonoyl-[acyl-carrier-protein] hydratase, no gene assigned.
- Magnesium Night + ATP_c Night + H2O_c Night + Protoporphyrin Night → Magnesium protoporphyrin Night + ADP_c Night + 2 H+_c Night + Orthophosphate_c Night in the cytosol Night. magnesium-chelatase subunit chlD, chloroplast, putative / Mg-protoporphyrin IX chelatase, putative (CHLD), no gene assigned.
- Eriodictyol Night + H+_c Night + NADPH Night → cis-3,4-leucopelargonidin:NADP+ 4-oxidoreductase; Luteoforol Night + NADP+ Night in the cytosol Night. dihydroflavonol 4-reductase (dihydrokaempferol 4-reductase) (DFR), no gene assigned.
- NADP+ Night + cis-2,3-Dihydrodiol 1,1,1-Trichloro-2,2-bis(4'-chlorophenyl)ethane Night → 2,3-Dihydroxy 1,1,1-Trichloro-2,2-bis(4'-chlorophenyl)ethane Night + H+_c Night + NADPH Night in the cytosol Night. isoflavone reductase, putative, no gene assigned.
- Dihydromyricetin Night + H+_c Night + NADPH Night → Leucodelphinidin Night + NADP+ Night in the cytosol Night. dihydroflavonol 4-reductase (dihydrokaempferol 4-reductase) (DFR), no gene assigned.
- Leucodelphinidin Night + 2-Oxoglutarate_c Night + Oxygen_c Night → Delphinidin Night + CO2_c Night + 2 H2O_c Night + Succinate_c Night in the cytosol Night. leucoanthocyanidin dioxygenase, putative / anthocyanidin synthase, putative, no gene assigned.
- Delphinidin Night + UDP-glucose Night → Delphinidin 3-O-glucoside Night + UDP Night in the cytosol Night. UDP-glucoronosyl/UDP-glucosyl transferase family protein, no gene assigned.
- Delphinidin 3-O-glucoside Night + UDP-glucose Night → Delphin Night + UDP Night in the cytosol Night. UDP-glucoronosyl/UDP-glucosyl transferase family protein  [SP:sp:UGAGT_ARATH], no gene assigned.
- Delphinidin Night + 2 NADP+ Night → (-)-Epigallocatechin Night + H+_c Night + 2 NADPH Night in the cytosol Night. dihydroflavonol 4-reductase (dihydrokaempferol 4-reductase) family (BAN), no gene assigned.
- (S)-3-Hydroxyisobutyrate Night + NAD+ Night ⇌ H+_c Night + NADH Night + (S)-Methylmalonate semialdehyde Night in the cytosol Night. 6-phosphogluconate dehydrogenase NAD-binding domain-containing protein, no gene assigned.
- 4-Nitrocatechol Night + 3 H+_c Night + Oxygen_c Night → Benzene-1,2,4-triol Night + H2O_c Night + Nitrite_c Night in the cytosol Night. cytochrome P450, putative, no gene assigned.
- Benzene-1,2,4-triol Night → 2-Hydroxy-1,4-benzoquinone Night in the cytosol Night. ketose-bisphosphate aldolase class-II family protein, no gene assigned.
- 2-Hydroxy-1,4-benzoquinone Night → p-Benzoquinone Night + H2O_c Night in the cytosol Night. ketose-bisphosphate aldolase class-II family protein, no gene assigned.
- Digalactosylceramide Night + H2O_c Night → Galactosylceramide Night + Galactose Night in the cytosol Night. alpha-galactosidase, putative / melibiase, putative / alpha-D-galactoside galactohydrolase, putative, no gene assigned.
- Glucobrassicin Night + H2O_c Night → 3-Indoleacetonitrile Night + D-Glucose Night + Sulfate_c Night in the cytosol Night. glycosyl hydrolase family 1 protein, no gene assigned.
- H2O_c Night + (Z)-5-Oxohex-2-enedioate Night → 4-Hydroxy-2-oxopentanoate Night + CO2_c Night in the cytosol Night. 2,3-biphosphoglycerate-independent phosphoglycerate mutase family protein / phosphoglyceromutase family protein, no gene assigned.
- 4-(2-Aminoethyl)-1,2-benzenediol Night + H2O_c Night + Oxygen_c Night → 3,4-Dihydroxyphenylacetaldehyde Night + H2O2 Night + NH3_c Night in the cytosol Night. copper amine oxidase, putative, no gene assigned.
- Protein N6,N6,N6-trimethyl-L-lysine Night + H2O_c Night → N6,N6,N6-Trimethyl-L-lysine Night + Protein Night in the cytosol Night. ubiquitin thiolesterase otubain-like protein, no gene assigned.
- Digalactosyl-diacylglycerol Night + H2O_c Night → 1,2-Diacyl-3-beta-D-galactosyl-sn-glycerol Night + Galactose Night in the cytosol Night. alpha-galactosidase, putative / melibiase, putative / alpha-D-galactoside galactohydrolase, putative, no gene assigned.
- 3alpha,7alpha-Dihydroxy-5beta-cholestan-26-al Night + H2O_c Night + NAD+ Night → 3alpha,7alpha-Dihydroxy-5beta-cholestanate Night + H+_c Night + NADH Night in the cytosol Night. aldehyde dehydrogenase, mitochondrial (ALDH3), no gene assigned.
- Fluorene Night + 2 H+_c Night + Oxygen_c Night + 2 e- Night → Fluoren-9-ol Night + H2O_c Night in the cytosol Night. cytochrome P450, putative, no gene assigned.
- Phosphatidylinositol-3,4,5-trisphosphate Night + H2O_c Night → 1-Phosphatidyl-D-myo-inositol 4,5-bisphosphate Night + Orthophosphate_c Night in the cytosol Night. expressed protein, no gene assigned.
- Dihydroneopterin phosphate Night + H2O_c Night → 2-Amino-4-hydroxy-6-(D-erythro-1,2,3-trihydroxypropyl)-7,8-dihydropteridine Night + Orthophosphate_c Night in the cytosol Night. DNA repair protein / transcription factor protein (UVH6), no gene assigned.
- 2-Amino-4-hydroxy-6-(D-erythro-1,2,3-trihydroxypropyl)-7,8-dihydropteridine Night → 2-Amino-4-hydroxy-6-hydroxymethyl-7,8-dihydropteridine Night + Glycolaldehyde Night in the cytosol Night. dihydroneopterin aldolase, putative, no gene assigned.
- 2-Amino-4-hydroxy-6-(erythro-1,2,3-trihydroxypropyl)dihydropteridine triphosphate Night + H2O_c Night → Dihydroneopterin phosphate Night + Pyrophosphate_c Night in the cytosol Night. DNA repair protein / transcription factor protein (UVH6), no gene assigned.
- Selenomethionine Night + ATP_c Night + H2O_c Night → Se-Adenosylselenomethionine Night + Orthophosphate_c Night + Pyrophosphate_c Night in the cytosol Night. S-adenosylmethionine synthetase 1 (SAM1), no gene assigned.
- R Night + Se-Adenosylselenomethionine Night → CH3-R Night + Se-Adenosylselenohomocysteine Night in the cytosol Night. protein arginine N-methyltransferase family protein, no gene assigned.
- 1-Phenanthrol Night + CH3-R Night → 1-Methoxyphenanthrene Night + R Night in the cytosol Night. protein arginine N-methyltransferase family protein, no gene assigned.
- Se-Adenosylselenohomocysteine Night + H2O_c Night → Selenohomocysteine Night + Adenosine Night in the cytosol Night. adenosylhomocysteinase, putative / S-adenosyl-L-homocysteine hydrolase, putative / AdoHcyase, putative, no gene assigned.
- H2O_c Night + beta-D-Fructose 1,6-bisphosphate Night → Orthophosphate_c Night + beta-D-Fructose 6-phosphate Night in the cytosol Night. fructose-1,6-bisphosphatase, putative / D-fructose-1,6-bisphosphate 1-phosphohydrolase, putative / FBPase, putative, no gene assigned.
- alpha-D-Glucose 6-phosphate_c Night ⇌ beta-D-Fructose 6-phosphate Night in the cytosol Night. glucose-6-phosphate isomerase, putative, no gene assigned.
- beta-D-Glucose 6-phosphate Night ⇌ beta-D-Fructose 6-phosphate Night in the cytosol Night. glucose-6-phosphate isomerase, putative, no gene assigned.
- ATP_c Night + beta-D-Fructose 6-phosphate Night → ADP_c Night + beta-D-Fructose 1,6-bisphosphate Night in the cytosol Night. ATP:D-fructose-6-phosphate 1-phosphotransferase, no gene assigned.
- beta-D-Fructose 1,6-bisphosphate Night ⇌ Glycerone phosphate_c Night + (2R)-2-Hydroxy-3-(phosphonooxy)-propanal_c Night in the cytosol Night. fructose-bisphosphate aldolase, putative, no gene assigned.
- (2R)-2-Hydroxy-3-(phosphonooxy)-propanal_c Night ⇌ Glycerone phosphate_c Night in the cytosol Night. triosephosphate isomerase, chloroplast, putative, no gene assigned.
- D-Fructose 1-phosphate Night ⇌ D-Glyceraldehyde Night + Glycerone phosphate_c Night in the cytosol Night. fructose-bisphosphate aldolase, putative, no gene assigned.
- Glycerone phosphate_c Night + Iminoaspartate Night → 2 H2O_c Night + Orthophosphate_c Night + Pyridine-2,3-dicarboxylate Night in the cytosol Night. QS (QUINOLINATE SYNTHASE), quinolinate synthetase A, no gene assigned.
- 5-Hydroxyindoleacetaldehyde Night + H2O_c Night + NAD+ Night → 5-Hydroxyindoleacetate Night + H+_c Night + NADH Night in the cytosol Night. aldehyde dehydrogenase, mitochondrial (ALDH3), no gene assigned.
- 5-Hydroxyindoleacetate Night → 5-Hydroxyindoleacetylglycine Night in the cytosol Night. RUB1-conjugating enzyme, putative, no gene assigned.
- 1-Deoxy-D-xylulose 5-phosphate Night + H+_c Night + NADPH Night → 2-C-Methyl-D-erythritol 4-phosphate Night + NADP+ Night in the cytosol Night. 1-deoxy-D-xylulose 5-phosphate reductoisomerase (DXR), no gene assigned.
- H+_c Night + Magnesium protoporphyrin monomethyl ester Night + NADPH Night + Oxygen_c Night ⇌ 13(1)-Hydroxy-magnesium-protoporphyrin IX 13-monomethyl ester Night + H2O_c Night + NADP+ Night in the cytosol Night. dicarboxylate diiron protein, putative (Crd1), no gene assigned.
- 13(1)-Hydroxy-magnesium-protoporphyrin IX 13-monomethyl ester Night + H+_c Night + NADPH Night + Oxygen_c Night ⇌ 13(1)-Oxo-magnesium-protoporphyrin IX 13-monomethyl ester Night + 2 H2O_c Night + NADP+ Night in the cytosol Night. dicarboxylate diiron protein, putative (Crd1), no gene assigned.
- 13(1)-Oxo-magnesium-protoporphyrin IX 13-monomethyl ester Night + H+_c Night + NADPH Night + Oxygen_c Night → Divinylprotochlorophyllide Night + 2 H2O_c Night + NADP+ Night in the cytosol Night. dicarboxylate diiron protein, putative (Crd1), no gene assigned. Closed in the default model.
- Divinylprotochlorophyllide Night + H+_c Night + NADPH Night → Divinyl chlorophyllide a Night + NADP+ Night in the cytosol Night. protochlorophyllide reductase C, chloroplast / PCR C / NADPH-protochlorophyllide oxidoreductase C (PORC), no gene assigned. Closed in the default model.
- 2 NADP+ Night + Pelargonidin Night → (-)-Epiafzelechin Night + H+_c Night + 2 NADPH Night in the cytosol Night. dihydroflavonol 4-reductase (dihydrokaempferol 4-reductase) family (BAN), no gene assigned.
- 1-Hydroxy-2-methyl-2-butenyl 4-diphosphate Night + H+_c Night + NADPH Night → H2O_c Night + Isopentenyl diphosphate Night + NADP+ Night in the cytosol Night. LytB family protein, no gene assigned.
- H2O_c Night → D-Xylose_c Night in the cytosol Night. glycosyl hydrolase family 1 protein / beta-glucosidase, putative (BG1), no gene assigned.
- D-Xylose_c Night ⇌ D-Xylulose Night in the cytosol Night. xylulose kinase, putative, no gene assigned.
- H2O_c Night → L-Arabinose Night in the cytosol Night. glycosyl hydrolase family 1 protein / beta-glucosidase, putative (BG1), no gene assigned.
- Selenocystathionine Night + H2O_c Night → NH3_c Night + Pyruvate_c Night + Selenohomocysteine Night in the cytosol Night. cystathionine beta-lyase, chloroplast / beta-cystathionase / cysteine lyase (CBL), no gene assigned.
- 2-(alpha-Hydroxyethyl)thiamine diphosphate Night + Pyruvate_c Night → 2-Acetolactate Night + Thiamin diphosphate_c Night in the cytosol Night. acetolactate synthase, chloroplast / acetohydroxy-acid synthase (ALS), no gene assigned.
- 2-(alpha-Hydroxyethyl)thiamine diphosphate Night + Pyruvate_c Night → (S)-2-Acetolactate Night + Thiamin diphosphate_c Night in the cytosol Night. acetolactate synthase, chloroplast / acetohydroxy-acid synthase (ALS), no gene assigned.
- Pyruvate_c Night + (2R)-2-Hydroxy-3-(phosphonooxy)-propanal_c Night → 1-Deoxy-D-xylulose 5-phosphate Night + CO2_c Night in the cytosol Night. 1-deoxy-D-xylulose 5-phosphate synthase, putative / 1-deoxyxylulose-5-phosphate synthase, putative / DXP-synthase, putative, no gene assigned.
- ATP_c Night + HCO3- Night + Pyruvate_c Night → ADP_c Night + Orthophosphate_c Night + Oxaloacetate_c Night in the cytosol Night. pyruvate carboxylase, no gene assigned.
- ATP_c Night + Oxaloacetate_c Night → ADP_c Night + CO2_c Night + Phosphoenolpyruvate_c Night in the cytosol Night. phosphoenolpyruvate carboxykinase [ATP], putative / PEP carboxykinase, putative / PEPCK, putative, no gene assigned.
- NDP Night + Phosphoenolpyruvate_c Night → Nucleoside triphosphate Night + Pyruvate_c Night in the cytosol Night. pyruvate kinase, putative, no gene assigned.
- Cyanoglycoside Night + H2O_c Night → Glucose Night + Cyanohydrin Night in the cytosol Night. glycosyl hydrolase family 3 protein, no gene assigned.
- Cyanohydrin Night → Cyanide Night + Aldehyde Night in the cytosol Night. (R)-mandelonitrile lyase, putative / (R)-oxynitrilase, putative, no gene assigned.
- Cyanohydrin Night → Ketone Night + Cyanide Night in the cytosol Night. (R)-mandelonitrile lyase, putative / (R)-oxynitrilase, putative, no gene assigned.
- H2O_c Night + cis-beta-D-Glucosyl-2-hydroxycinnamate Night → cis-2-Hydroxycinnamate Night + D-Glucose Night in the cytosol Night. glycosyl hydrolase family 3 protein, no gene assigned.
- N4-Acetylaminobutanal Night + H2O_c Night + NAD+ Night → 4-Acetamidobutanoate Night + H+_c Night + NADH Night in the cytosol Night. aldehyde dehydrogenase, mitochondrial (ALDH3), no gene assigned.
- H+_c Night + NADPH Night + 2 trans,trans-Farnesyl diphosphate Night → NADP+ Night + 2 Pyrophosphate_c Night + Squalene Night in the cytosol Night. farnesyl-diphosphate farnesyltransferase 1 / squalene synthase 1 (SQS1), no gene assigned.
- H2O_c Night + N6-(L-1,3-Dicarboxypropyl)-L-lysine Night + NADP+ Night ⇌ 2-Oxoglutarate_c Night + H+_c Night + L-Lysine Night + NADPH Night in the cytosol Night. LKR (SACCHAROPINE DEHYDROGENASE), no gene assigned.
- 2-Oxoglutarate_c Night + Naringenin Night + Oxygen_c Night → Dihydrokaempferol Night + CO2_c Night + Succinate_c Night in the cytosol Night. naringenin 3-dioxygenase / flavanone 3-hydroxylase (F3H), no gene assigned.
- 2-Oxoglutarate_c Night + Dihydrokaempferol Night + Oxygen_c Night → Kaempferol Night + CO2_c Night + H2O_c Night + Succinate_c Night in the cytosol Night. flavonol synthase 1 (FLS1), no gene assigned.
- H2O_c Night + O-Phospho-4-hydroxy-L-threonine Night → 4-Hydroxy-L-threonine Night + Orthophosphate_c Night in the cytosol Night. threonine synthase, putative, no gene assigned.
- 3-Butyn-1-al Night + H2O_c Night + NAD+ Night → 3-Butynoate Night + NADH Night in the cytosol Night. aldehyde dehydrogenase, mitochondrial (ALDH3), no gene assigned.
- Dodecanoyl-[acyl-carrier protein] Night + NAD+ Night ⇌ trans-Dodec-2-enoyl-[acp] Night + NADH Night in the cytosol Night. enoyl-[acyl-carrier protein] reductase [NADH], chloroplast, putative / NADH-dependent enoyl-ACP reductase, putative, no gene assigned.
- 3,4-Dihydroxyphenylethyleneglycol Night + NAD+ Night ⇌ 3,4-Dihydroxymandelaldehyde Night + NADH Night in the cytosol Night. alcohol dehydrogenase, putative, no gene assigned.
- Hexanoyl-[acp] Night + NAD+ Night ⇌ trans-Hex-2-enoyl-[acp] Night + NADH Night in the cytosol Night. enoyl-[acyl-carrier protein] reductase [NADH], chloroplast, putative / NADH-dependent enoyl-ACP reductase, putative, no gene assigned.
- Octanoyl-[acp] Night + NAD+ Night ⇌ trans-Oct-2-enoyl-[acp] Night + NADH Night in the cytosol Night. enoyl-[acyl-carrier protein] reductase [NADH], chloroplast, putative / NADH-dependent enoyl-ACP reductase, putative, no gene assigned.
- Decanoyl-[acp] Night + NAD+ Night ⇌ trans-Dec-2-enoyl-[acp] Night + NADH Night in the cytosol Night. enoyl-[acyl-carrier protein] reductase [NADH], chloroplast, putative / NADH-dependent enoyl-ACP reductase, putative, no gene assigned.
- Tetradecanoyl-[acp] Night + NAD+ Night ⇌ trans-Tetradec-2-enoyl-[acp] Night + NADH Night in the cytosol Night. enoyl-[acyl-carrier protein] reductase [NADH], chloroplast, putative / NADH-dependent enoyl-ACP reductase, putative, no gene assigned.
- Hexadecanoyl-[acp] Night + NAD+ Night ⇌ trans-Hexadec-2-enoyl-[acp] Night + NADH Night in the cytosol Night. enoyl-[acyl-carrier protein] reductase [NADH], chloroplast, putative / NADH-dependent enoyl-ACP reductase, putative, no gene assigned.
- Chloral hydrate Night + H+_c Night + NADH Night → Trichloroethanol Night + H2O_c Night + NAD+ Night in the cytosol Night. alcohol dehydrogenase, putative, no gene assigned.
- Benzonitrile Night + 2 H2O_c Night → Benzoate Night + NH3_c Night in the cytosol Night. nitrilase 2 (NIT2), no gene assigned.
- cis-4-(1'-Hydroxynaphth-2'-yl)-2-oxobut-3-enoate Night + H2O_c Night → 1-Hydroxy-2-naphthaldehyde Night + Pyruvate_c Night in the cytosol Night. threonine aldolase family protein, no gene assigned.
- Polyneuridine aldehyde Night + H2O_c Night → 16-Epivellosimine Night + CO2_c Night + Methanol Night in the cytosol Night. hydrolase, alpha/beta fold family protein, no gene assigned.
- Globotriaosylceramide Night + H2O_c Night ⇌ Lactosylceramide Night + alpha-D-Galactose Night in the cytosol Night. alpha-galactosidase, putative / melibiase, putative / alpha-D-galactoside galactohydrolase, putative, no gene assigned.
- Globoside Night + H2O_c Night ⇌ N-Acetyl-D-galactosamine Night + Globotriaosylceramide Night in the cytosol Night. glycosyl hydrolase family 20 protein, no gene assigned.
- G00011 Night + 4 H2O_c Night ⇌ G00012 Night + 4 D-Mannose Night in the cytosol Night. glycoside hydrolase family 47 protein, no gene assigned.
- GM2 Night + H2O_c Night → GM3 Night + N-Acetyl-D-galactosamine Night in the cytosol Night. glycosyl hydrolase family 20 protein, no gene assigned.
- GM1 Night + H2O_c Night → GM2 Night + Galactose Night in the cytosol Night. glycosyl hydrolase family 35 protein, no gene assigned.
- Perillyl aldehyde Night + H2O_c Night + NAD+ Night → Perillic acid Night + H+_c Night + NADH Night in the cytosol Night. aldehyde dehydrogenase, mitochondrial (ALDH3), no gene assigned.
- H+_c Night + NADPH Night + Oxygen_c Night + ent-Kaurene Night → Kaur-16-en-18-ol Night + H2O_c Night + NADP+ Night in the cytosol Night. cytochrome P450 ent-kaurene oxidase (GA3), no gene assigned.
- cis-2-Methyl-5-isopropylhexa-2,5-dienoyl-CoA Night + H2O_c Night → 3-Hydroxy-2,6-dimethyl-5-methylene-heptanoyl-CoA Night in the cytosol Night. enoyl-CoA hydratase/isomerase family protein, no gene assigned.
- 3-Hydroxy-2,6-dimethyl-5-methylene-heptanoyl-CoA Night + NAD+ Night → 2,6-Dimethyl-5-methylene-3-oxo-heptanoyl-CoA Night + H+_c Night + NADH Night in the cytosol Night. ketose-bisphosphate aldolase class-II family protein, no gene assigned.
- H+_c Night + Kaur-16-en-18-ol Night + NADPH Night + Oxygen_c Night → Kaur-16-en-18-al Night + 2 H2O_c Night + NADP+ Night in the cytosol Night. cytochrome P450 ent-kaurene oxidase (GA3), no gene assigned.
- trans-2-Methyl-5-isopropylhexa-2,5-dienoyl-CoA Night + H2O_c Night → 3-Hydroxy-2,6-dimethyl-5-methylene-heptanoyl-CoA Night in the cytosol Night. enoyl-CoA hydratase/isomerase family protein, no gene assigned.
- dTDP-glucose Night ⇌ 4,6-Dideoxy-4-oxo-dTDP-D-glucose Night + H2O_c Night in the cytosol Night. NAD-dependent epimerase/dehydratase family protein, no gene assigned.
- Dihydroceramide Night + H2O_c Night → Sphinganine Night + Fatty acid Night in the cytosol Night. alkaline phytoceramidase family / aPHC family, no gene assigned.
- Cadaverine Night + H2O_c Night + Oxygen_c Night → 5-Aminopentanal Night + H2O2 Night + NH3_c Night in the cytosol Night. copper amine oxidase, putative, no gene assigned.
- N-Cyclohexylformamide Night + H2O_c Night → Cyclohexylamine Night + Formate Night in the cytosol Night. IAA-amino acid hydrolase 1 (ILR1), no gene assigned.
- 5-Carboxy-2-pentenoyl-CoA Night + H2O_c Night → (3S)-3-Hydroxyadipyl-CoA Night in the cytosol Night. enoyl-CoA hydratase/isomerase family protein, no gene assigned.
- 2-Succinylbenzoyl-CoA Night ⇌ 1,4-Dihydroxy-2-naphthoyl-CoA Night + H2O_c Night in the cytosol Night. naphthoate synthase, putative / dihydroxynaphthoic acid synthetase, putative / DHNA synthetase, putative, no gene assigned.
- H2O_c Night + O-1-Alk-1-enyl-2-acyl-sn-glycero-3-phosphoethanolamine Night → 2-Acyl-1-(1-alkenyl)-sn-glycero-3-phosphate Night + Ethanolamine Night in the cytosol Night. phospholipase D alpha 2 / PLD alpha 2 (PLDALPHA2) (PLD2) / choline phosphatase 2, no gene assigned.
- H2O_c Night + Sucrose 6-phosphate Night → Orthophosphate_c Night + Sucrose_c Night in the cytosol Night. Sucrose-6-phosphate phosphohydrolase, no gene assigned.
- H2O_c Night + alpha-D-Glucose 6-phosphate_c Night → Orthophosphate_c Night + alpha-D-Glucose_c Night in the cytosol Night. alpha-D-Glucose 6-phosphate phosphohydrolase, no gene assigned.
- Dextrin Night + H2O_c Night → 2 alpha-D-Glucose_c Night in the cytosol Night. glucoamylase, no gene assigned.
- 1,4-beta-D-Xylan Night + H2O_c Night → D-Xylose_c Night in the cytosol Night. xylan 1,4-beta-xylosidase, no gene assigned.
- H2O_c Night + O-Phospho-L-serine Night → L-Serine_c Night + Orthophosphate_c Night in the cytosol Night. phosphoserine phosphatase, no gene assigned.
- Palmitoyl-CoA Night + L-Serine_c Night → 3-Dehydrosphinganine Night + CO2_c Night + CoA_c Night in the cytosol Night. serine C-palmitoyltransferase, putative, no gene assigned.
- 3-Dehydrosphinganine Night + H+_c Night + NADPH Night → NADP+ Night + Sphinganine Night in the cytosol Night. Sphinganine:NADP+ 3-oxidoreductase, no gene assigned.
- NADP+ Night + Retinol Night ⇌ H+_c Night + NADPH Night + Retinal Night in the cytosol Night. short-chain dehydrogenase/reductase (SDR) family protein, no gene assigned.
- H+_c Night + Kaur-16-en-18-oic acid Night + NADPH Night + Oxygen_c Night → ent-7alpha-Hydroxykaur-16-en-19-oic acid Night + H2O_c Night + NADP+ Night in the cytosol Night. ent-kaurenoic acid hydroxylase, putative / cytochrome P450, putative, no gene assigned.
- (2S)-2-Isopropylmalate Night ⇌ 2-Isopropylmaleate Night + H2O_c Night in the cytosol Night. 2-Isopropylmalate hydro-lyase, no gene assigned.
- (2R,3S)-3-Isopropylmalate Night ⇌ 2-Isopropylmaleate Night + H2O_c Night in the cytosol Night. 3-Isopropylmalate hydro-lyase, no gene assigned.
- H2O_c Night + L-Glutamate 5-semialdehyde Night + NAD+ Night ⇌ H+_c Night + L-Glutamate_c Night + NADH Night in the cytosol Night. L-Glutamate 5-semialdehyde:NAD+ oxidoreductase, no gene assigned.
- H+_c Night + NADPH Night + Oxygen_c Night + ent-7alpha-Hydroxykaur-16-en-19-oic acid Night → Gibberellin A12 aldehyde Night + 2 H2O_c Night + NADP+ Night in the cytosol Night. ent-kaurenoic acid hydroxylase, putative / cytochrome P450, putative, no gene assigned.
- Gibberellin A12 aldehyde Night + NADPH Night + Oxygen_c Night → Gibberellin A12 Night + H2O_c Night + NADP+ Night in the cytosol Night. ent-kaurenoic acid hydroxylase, putative / cytochrome P450, putative, no gene assigned.
- 2-Oxoglutarate_c Night + Gibberellin A12 Night + Oxygen_c Night → Gibberellin A15 open lactone Night + CO2_c Night + Succinate_c Night in the cytosol Night. gibberellin 20-oxidase, no gene assigned.
- 2-Oxoglutarate_c Night + Gibberellin A15 open lactone Night + Oxygen_c Night → Gibberellin A24 Night + CO2_c Night + H2O_c Night + Succinate_c Night in the cytosol Night. gibberellin 20-oxidase, no gene assigned.
- Gibberellin A24 Night → Gibberellin A9 Night + CO2_c Night in the cytosol Night. gibberellin 20-oxidase, no gene assigned.
- 2-Oxoglutarate_c Night + Gibberellin A9 Night + Oxygen_c Night → Gibberellin A4 Night + CO2_c Night + Succinate_c Night in the cytosol Night. gibberellin 3-beta-dioxygenase / gibberellin 3 beta-hydroxylase (GA4), no gene assigned.
- 2-Oxoglutarate_c Night + Gibberellin A4 Night + Oxygen_c Night → Gibberellin A34 Night + CO2_c Night + Succinate_c Night in the cytosol Night. gibberellin 2-oxidase / GA2-oxidase (GA2OX2), no gene assigned.
- 2-Oxoglutarate_c Night + Gibberellin A9 Night + Oxygen_c Night → Gibberellin A51 Night + CO2_c Night + Succinate_c Night in the cytosol Night. gibberellin 2-oxidase / GA2-oxidase (GA2OX2), no gene assigned.
- H2O_c Night + N-Succinyl-LL-2,6-diaminoheptanedioate Night → LL-2,6-Diaminoheptanedioate Night + Succinate_c Night in the cytosol Night. N-Succinyl-LL-2,6-diaminoheptanedioate amidohydrolase, no gene assigned.
- LL-2,6-Diaminoheptanedioate Night ⇌ meso-2,6-Diaminoheptanedioate Night in the cytosol Night. diaminopimelate epimerase family protein, no gene assigned.
- meso-2,6-Diaminoheptanedioate Night → L-Lysine Night + CO2_c Night in the cytosol Night. diaminopimelate decarboxylase, putative / DAP carboxylase, putative, no gene assigned.
- ATP_c Night + L-Lysine Night + tRNA(Lys)_c Night → AMP_c Night + L-Lysyl-tRNA(Lys)_c Night + Pyrophosphate_c Night in the cytosol Night. lysyl-tRNA synthetase, putative / lysine--tRNA ligase, putative, no gene assigned.
- N6-(L-1,3-Dicarboxypropyl)-L-lysine Night + H2O_c Night + NAD+ Night ⇌ 2-Oxoglutarate_c Night + H+_c Night + L-Lysine Night + NADH Night in the cytosol Night. LKR (SACCHAROPINE DEHYDROGENASE), no gene assigned.
- 2-Oxoglutarate_c Night + 3-Sulfino-L-alanine Night → 3-Sulfinylpyruvate Night + Glutamate Night in the cytosol Night. aspartate aminotransferase, cytoplasmic isozyme 2 / transaminase A (ASP4), no gene assigned.
- Gibberellin A1 Night + 2-Oxoglutarate_c Night + Oxygen_c Night → 2beta-Hydroxygibberellin 1 Night + CO2_c Night + Succinate_c Night in the cytosol Night. gibberellin 2-oxidase / GA2-oxidase (GA2OX2), no gene assigned.
- Gibberellin A44 diacid Night + 2-Oxoglutarate_c Night + Oxygen_c Night → Gibberellin A19 Night + CO2_c Night + H2O_c Night + Succinate_c Night in the cytosol Night. gibberellin 20-oxidase, no gene assigned.
- Gibberellin A19 Night → Gibberellin A20 Night + CO2_c Night in the cytosol Night. gibberellin 20-oxidase, no gene assigned.
- 2-Oxoglutarate_c Night + Gibberellin A20 Night + Oxygen_c Night → Gibberellin A29 Night + CO2_c Night + Succinate_c Night in the cytosol Night. gibberellin 2-oxidase / GA2-oxidase (GA2OX2), no gene assigned.
- H2O_c Night + L-Histidinol phosphate Night → L-Histidinol Night + Orthophosphate_c Night in the cytosol Night. L-Histidinol-phosphate phosphohydrolase, no gene assigned.
- L-Histidinol Night + NAD+ Night → L-Histidinal Night + H+_c Night + NADH Night in the cytosol Night. L-Histidinol:NAD+ oxidoreductase, no gene assigned.
- H+_c Night + NADPH Night + Oxygen_c Night + ent-7alpha-Hydroxykaur-16-en-19-oic acid Night → 6beta,7beta-Dihydroxykaurenoic acid Night + H2O_c Night + NADP+ Night in the cytosol Night. ent-kaurenoic acid hydroxylase, putative / cytochrome P450, putative, no gene assigned.
- H2O_c Night + L-Histidinal Night + 2 NAD+ Night → H+_c Night + L-Histidine Night + 2 NADH Night in the cytosol Night. L-Histidinal:NAD+ oxidoreductase, no gene assigned.
- H+_c Night + Oxygen_c Night + alpha-Pinene Night → Pinocarveol Night + H2O_c Night in the cytosol Night. cytochrome P450, putative, no gene assigned.
- (R)-3-Hydroxyhexanoyl-[acp] Night ⇌ H2O_c Night + trans-Hex-2-enoyl-[acp] Night in the cytosol Night. fatty-acid synthase, no gene assigned.
- (3R)-3-Hydroxyoctanoyl-[acyl-carrier protein] Night ⇌ H2O_c Night + trans-Oct-2-enoyl-[acp] Night in the cytosol Night. fatty-acid synthase, no gene assigned.
- (3R)-3-Hydroxydecanoyl-[acyl-carrier protein] Night ⇌ H2O_c Night + trans-Dec-2-enoyl-[acp] Night in the cytosol Night. fatty-acid synthase, no gene assigned.
- (R)-3-Hydroxydodecanoyl-[acp] Night ⇌ H2O_c Night + trans-Dodec-2-enoyl-[acp] Night in the cytosol Night. fatty-acid synthase, no gene assigned.
- (3R)-3-Hydroxytetradecanoyl-[acyl-carrier protein] Night ⇌ H2O_c Night + trans-Tetradec-2-enoyl-[acp] Night in the cytosol Night. fatty-acid synthase, no gene assigned.
- (3R)-3-Hydroxypalmitoyl-[acyl-carrier protein] Night ⇌ H2O_c Night + trans-Hexadec-2-enoyl-[acp] Night in the cytosol Night. fatty-acid synthase, no gene assigned.
- H2O_c Night + Hexadecanoyl-[acp] Night ⇌ Hexadecanoic acid Night in the cytosol Night. Oleoyl-[acyl-carrier-protein] hydrolase, no gene assigned.
- 2-Oxoglutarate_c Night + LL-2,6-Diaminoheptanedioate Night ⇌ 2,3,4,5-Tetrahydrodipicolinate Night + H2O_c Night + L-Glutamate_c Night in the cytosol Night. LL-diaminopimelate aminotransferase, no gene assigned.
- 2-Acyl-1-alkyl-sn-glycero-3-phosphate Night + H2O_c Night → 1-Alkyl-2-acylglycerol Night + Orthophosphate_c Night in the cytosol Night. R04162_c_Night, no gene assigned.
- H2O_c Night + UTP_c Night → Pyrophosphate_c Night + UMP Night in the cytosol Night. inosine triphosphate pyrophosphatase, putative, HAM1 family protein, no gene assigned.
- H2O_c Night + ITP Night → IMP Night + Pyrophosphate_c Night in the cytosol Night. inosine triphosphate pyrophosphatase, putative, HAM1 family protein, no gene assigned.
- H2O_c Night + dGTP_c Night → Pyrophosphate_c Night + dGMP Night in the cytosol Night. inosine triphosphate pyrophosphatase, putative, HAM1 family protein, no gene assigned.
- H2O_c Night + dITP Night → 2'-Deoxyinosine 5'-phosphate Night + Pyrophosphate_c Night in the cytosol Night. inosine triphosphate pyrophosphatase, putative, HAM1 family protein, no gene assigned.
- GTP_c Night + H2O_c Night → GMP Night + Pyrophosphate_c Night in the cytosol Night. inosine triphosphate pyrophosphatase, putative, HAM1 family protein, no gene assigned.
- XTP Night + H2O_c Night → Pyrophosphate_c Night + Xanthosine 5'-phosphate Night in the cytosol Night. inosine triphosphate pyrophosphatase, putative, HAM1 family protein, no gene assigned.
- beta-D-Fructose 2,6-bisphosphate Night + H2O_c Night → Orthophosphate_c Night + beta-D-Fructose 6-phosphate Night in the cytosol Night. F2KP (FRUCTOSE-2,6-BISPHOSPHATASE), fructose-2,6-bisphosphate 2-phosphatase, no gene assigned.
- ATP_c Night + beta-D-Fructose 6-phosphate Night → ADP_c Night + beta-D-Fructose 2,6-bisphosphate Night in the cytosol Night. F2KP (FRUCTOSE-2,6-BISPHOSPHATASE), fructose-2,6-bisphosphate 2-phosphatase, no gene assigned.
- H2O_c Night + N6-(L-1,3-Dicarboxypropyl)-L-lysine Night + NAD+ Night ⇌ L-2-Aminoadipate 6-semialdehyde Night + H+_c Night + L-Glutamate_c Night + NADH Night in the cytosol Night. LKR (SACCHAROPINE DEHYDROGENASE), no gene assigned.
- Apigenin Night + H+_c Night + NADPH Night + Oxygen_c Night → Luteolin Night + H2O_c Night + NADP+ Night in the cytosol Night. cytochrome P450 75A5 / flavonoid 3'-monooxygenase / flavonoid 3'-hydroxylase (F3'H) (F3'5'H) (TT7), no gene assigned.
- GTP_c Night + H2O_c Night → Formamidopyrimidine nucleoside triphosphate Night in the cytosol Night. GTP cyclohydrolase I, no gene assigned.
- Formamidopyrimidine nucleoside triphosphate Night + H2O_c Night → 2,5-Diaminopyrimidine nucleoside triphosphate Night + Formate Night in the cytosol Night. GTP cyclohydrolase I, no gene assigned.
- 2,5-Diaminopyrimidine nucleoside triphosphate Night → 2,5-Diamino-6-(5'-triphosphoryl-3',4'-trihydroxy-2'-oxopentyl)-amino-4-oxopyrimidine Night in the cytosol Night. GTP cyclohydrolase I, no gene assigned.
- 2,5-Diamino-6-(5'-triphosphoryl-3',4'-trihydroxy-2'-oxopentyl)-amino-4-oxopyrimidine Night → 2-Amino-4-hydroxy-6-(erythro-1,2,3-trihydroxypropyl)dihydropteridine triphosphate Night + H2O_c Night in the cytosol Night. GTP cyclohydrolase I, no gene assigned.
- H2O_c Night + NAD+ Night → AMP_c Night + Nicotinamide D-ribonucleotide Night in the cytosol Night. R00103_c_Night, no gene assigned.
- 3',5'-Cyclic AMP Night + H2O_c Night → AMP_c Night in the cytosol Night. phosphodiesterase 1A, calmodulin-dependent  (homodimer), no gene assigned.
- GDP Night + H2O_c Night → GMP Night + Orthophosphate_c Night in the cytosol Night. apyrase, no gene assigned.
- GTP_c Night + H2O_c Night → GDP Night + Orthophosphate_c Night in the cytosol Night. apyrase, no gene assigned.
- 3'-Phosphoadenylyl sulfate Night + H2O_c Night → Adenosine 3',5'-bisphosphate Night + Sulfate_c Night in the cytosol Night. ectonucleotide pyrophosphatase/phosphodiesterase 1, no gene assigned.
- H2O_c Night + ITP Night → IDP Night + Orthophosphate_c Night in the cytosol Night. apyrase, no gene assigned.
- H2O_c Night + IDP Night → IMP Night + Orthophosphate_c Night in the cytosol Night. apyrase, no gene assigned.
- ADP-ribose Night + H2O_c Night → AMP_c Night + D-Ribose 5-phosphate Night in the cytosol Night. ADP-ribose pyrophosphatase, no gene assigned.
- P1,P4-Bis(5'-guanosyl) tetraphosphate Night + H2O_c Night → GMP Night + GTP_c Night in the cytosol Night. bis(5'-nucleosidyl)-tetraphosphatase, no gene assigned.
- ATP_c Night + GTP_c Night → Guanosine 3'-diphosphate 5'-triphosphate Night + AMP_c Night in the cytosol Night. RelA/SpoT protein, putative (RSH1), no gene assigned.
- GTP_c Night → 3',5'-Cyclic GMP Night + Pyrophosphate_c Night in the cytosol Night. adenylate cyclase 6, no gene assigned.
- 3',5'-Cyclic GMP Night + H2O_c Night → GMP Night in the cytosol Night. 3',5'-cyclic-nucleotide phosphodiesterase, no gene assigned.
- Cytidine Night + GTP_c Night → CMP Night + GDP Night in the cytosol Night. R00517_c_Night, no gene assigned.
- GTP_c Night + Uridine Night → GDP Night + UMP Night in the cytosol Night. R00968_c_Night, no gene assigned.
- H2O_c Night + Inosine Night → D-Ribose Night + Hypoxanthine Night in the cytosol Night. Inosine ribohydrolase, no gene assigned.
- Allantoate Night + H2O_c Night → Urea Night + (-)-Ureidoglycolate Night in the cytosol Night. allantoicase, no gene assigned.
- (-)-Ureidoglycolate Night → Glyoxylate Night + Urea Night in the cytosol Night. Ureidoglycolate urea-lyase, no gene assigned.
- (S)(+)-Allantoin Night + H2O_c Night → Allantoate Night in the cytosol Night. (S)(+)-Allantoin amidohydrolase, no gene assigned.
- P1,P4-Bis(5'-xanthosyl) tetraphosphate Night + H2O_c Night → XTP Night + Xanthosine 5'-phosphate Night in the cytosol Night. bis(5'-nucleosidyl)-tetraphosphatase, no gene assigned.
- (2E)-5-Methylhexa-2,4-dienoyl-CoA Night + H2O_c Night → 3-Hydroxy-5-methylhex-4-enoyl-CoA Night in the cytosol Night. enoyl-CoA hydratase/isomerase family protein, no gene assigned.
- 5-Fluoromuconolactone Night + H2O_c Night → 2-Maleylacetate Night + Hydrofluoric acid Night in the cytosol Night. dienelactone hydrolase family protein, no gene assigned.
- 4-Fluoromuconolactone Night + H2O_c Night → 2-Maleylacetate Night + Hydrofluoric acid Night in the cytosol Night. dienelactone hydrolase family protein, no gene assigned.
- H2O_c Night + Octanoyl-[acp] Night → Octanoic acid Night in the cytosol Night. FATB (FATTY ACYL-ACP THIOESTERASES B); acyl carrier/ acyl-ACP thioesterase, no gene assigned.
- Decanoyl-[acp] Night + H2O_c Night → Decanoic acid Night in the cytosol Night. FATB (FATTY ACYL-ACP THIOESTERASES B); acyl carrier/ acyl-ACP thioesterase, no gene assigned.
- H2O_c Night + Tetradecanoyl-[acp] Night → Tetradecanoic acid Night in the cytosol Night. FATB (FATTY ACYL-ACP THIOESTERASES B); acyl carrier/ acyl-ACP thioesterase, no gene assigned.
- H2O_c Night + Hexadecenoyl-[acyl-carrier protein] Night → (9Z)-Hexadecenoic acid Night in the cytosol Night. FATB (FATTY ACYL-ACP THIOESTERASES B); acyl carrier/ acyl-ACP thioesterase, no gene assigned.
- Octadecanoyl-[acyl-carrier protein] Night + H2O_c Night → Octadecanoic acid Night in the cytosol Night. FATB (FATTY ACYL-ACP THIOESTERASES B); acyl carrier/ acyl-ACP thioesterase, no gene assigned.
- Stearoyl-CoA Night + H2O_c Night → CoA_c Night + Octadecanoic acid Night in the cytosol Night. acyl-CoA thioesterase family protein, no gene assigned.
- Eicosanoyl-CoA Night + H2O_c Night → Icosanoic acid Night + CoA_c Night in the cytosol Night. acyl-CoA thioesterase family protein, no gene assigned.
- Oleoyl-CoA Night + H2O_c Night → (9Z)-Octadecenoic acid Night + CoA_c Night in the cytosol Night. acyl-CoA thioesterase family protein, no gene assigned.
- Linoleoyl-CoA Night + H2O_c Night → Linoleate Night + CoA_c Night in the cytosol Night. acyl-CoA thioesterase family protein, no gene assigned.
- (9Z,12Z,15Z)-Octadecatrienoyl-CoA Night + H2O_c Night → (9Z,12Z,15Z)-Octadecatrienoic acid Night + CoA_c Night in the cytosol Night. acyl-CoA thioesterase family protein, no gene assigned.
- Oxygen_c Night + (9Z,12Z,15Z)-Octadecatrienoic acid Night → 9(S)-HPOT Night in the cytosol Night. LOX3 (Lipoxygenase 3); iron ion binding / lipoxygenase/ metal ion binding / oxidoreductase, acting on single donors with incorporation of molecular oxygen, incorporation of two atoms of oxygen, no gene assigned.
- 9(S)-HPOT Night → 9,10-EOT Night + H2O_c Night in the cytosol Night. AOS (ALLENE OXIDE SYNTHASE); hydro-lyase/ oxygen binding, no gene assigned.
- (5Z,8Z,11Z,14Z,17Z)-Icosapentaenoyl-CoA Night + H2O_c Night → (5Z,8Z,11Z,14Z,17Z)-Icosapentaenoic acid Night + CoA_c Night in the cytosol Night. acyl-CoA thioesterase family protein, no gene assigned.
- (4Z,7Z,10Z,13Z,16Z,19Z)-Docosahexaenoyl-CoA Night + H2O_c Night → (4Z,7Z,10Z,13Z,16Z,19Z)-Docosahexaenoic acid Night + CoA_c Night in the cytosol Night. acyl-CoA thioesterase family protein, no gene assigned.
- gamma-Linolenoyl-CoA Night + H2O_c Night → (6Z,9Z,12Z)-Octadecatrienoic acid Night + CoA_c Night in the cytosol Night. acyl-CoA thioesterase family protein, no gene assigned.
- 8,11,14-Eicosatrienoyl-CoA Night + H2O_c Night → (8Z,11Z,14Z)-Icosatrienoic acid Night + CoA_c Night in the cytosol Night. acyl-CoA thioesterase family protein, no gene assigned.
- Arachidonyl-CoA Night + H2O_c Night → (5Z,8Z,11Z,14Z)-Icosatetraenoic acid Night + CoA_c Night in the cytosol Night. acyl-CoA thioesterase family protein, no gene assigned.
- Docosanoyl-CoA Night + H2O_c Night → Docosanoic acid Night + CoA_c Night in the cytosol Night. acyl-CoA thioesterase family protein, no gene assigned.
- Tetracosanoyl-CoA Night + H2O_c Night → Tetracosanoic acid Night + CoA_c Night in the cytosol Night. acyl-CoA thioesterase family protein, no gene assigned.
- Icosenoyl-CoA Night + H2O_c Night → Icosenoic acid Night + CoA_c Night in the cytosol Night. acyl-CoA thioesterase family protein, no gene assigned.